One subsystem of BC01_08 (blhansen/GEM_method_review), a genome-scale metabolic model of an organism or community that the file does not name: 3 reactions and 2 genes.
The model file names no subsystems; reactions are grouped by the subsystem or pathway that their identifiers have in BiGG, VMH, KEGG or MetaCyc, so a group may be only a fragment of its pathway.

reaction | equation | compartment | EC | gene rule | PMID
RE0830 | 4a-hydroxytetrahydrobiopterin ⇌ 7,8-dihydrobiopterin + H2O | nucleus | - | HGNC:24474 or HGNC:8646 | -
RE2660 | O2-4a-cyclic-tetrahydrobiopterin ⇌ 7,8-dihydrobiopterin | nucleus | - | HGNC:24474 or HGNC:8646 | -
RE1709 | 4a-hydroxytetrahydrobiopterin ⇌ O2-4a-cyclic-tetrahydrobiopterin + H2O | nucleus | - | HGNC:24474 or HGNC:8646 | -

Genes: HGNC:24474, HGNC:8646

Subsystem: TETRAHYDROBIOPTERIN METABOLISM